Glycine, serine and threonine metabolism in Lactobacillus crispatus
Subsystem of Lactobacillus crispatus strain 240_LCRI (Tjmoutinho/Lactobacillus), a genome-scale metabolic model of Lactobacillus crispatus. It holds 11 reactions and 9 genes.
The model file names no subsystems; reactions are grouped by the subsystem or pathway that their identifiers have in BiGG, VMH, KEGG or MetaCyc, so a group may be only a fragment of its pathway.

1. ATP:L-aspartate 4-phosphotransferase (rxn00337_c), EC 2.7.2.4
   ATP + L-Aspartate ⇌ ADP + 4-Phospho-L-aspartate  (cytosol)
   Genes: 47770_._25_._peg_._1355

2. L-Aspartate-4-semialdehyde:NADP+ oxidoreductase (phosphorylating) (rxn01643_c), EC 1.2.1.11
   NADPH + H+ + 4-Phospho-L-aspartate → NADP + Phosphate + L-Aspartate4-semialdehyde  (cytosol)
   Genes: 47770_._25_._peg_._1356 or 47770_._25_._peg_._1356

3. L-Homoserine:NAD+ oxidoreductase (rxn01301_c), EC 1.1.1.3
   NAD + L-Homoserine ⇌ NADH + H+ + L-Aspartate4-semialdehyde  (cytosol)
   Genes: 47770_._25_._peg_._1358 or 47770_._25_._peg_._1358

4. L-Homoserine:NADP+ oxidoreductase (rxn01302_c), EC 1.1.1.3
   NADP + L-Homoserine ⇌ NADPH + H+ + L-Aspartate4-semialdehyde  (cytosol)
   Genes: 47770_._25_._peg_._1358 or 47770_._25_._peg_._1358

5. ATP:(R)-glycerate 3-phosphotransferase (rxn01102_c), EC 2.7.1.31
   ATP + Glycerate ⇌ ADP + H+ + 3-Phosphoglycerate  (cytosol)
   Genes: 47770_._25_._peg_._765 or 47770_._25_._peg_._611

6. ATP:L-homoserine O-phosphotransferase (rxn01300_c), EC 2.7.1.39
   ATP + L-Homoserine ⇌ ADP + H+ + O-Phospho-L-homoserine  (cytosol)
   Genes: 47770_._25_._peg_._1359

7. O-phospho-L-homoserine phosphate-lyase (adding water;L-threonine-forming) (rxn01069_c), EC 4.2.3.1, 4.2.99.2
   H2O + O-Phospho-L-homoserine → Phosphate + L-Threonine  (cytosol)
   Genes: 47770_._25_._peg_._1357

8. rxn12191 (rxn12191_c), EC 1.1.1.-, 1.1.1.1
   NADP + Choline ⇌ NADPH + H+ + Betaine aldehyde  (cytosol)
   Genes: 47770_._25_._peg_._1570

9. choline dehydrogenase (rxn10770_c), EC 1.1.1.1
   NAD + Choline ⇌ NADH + H+ + Betaine aldehyde  (cytosol)
   Genes: 47770_._25_._peg_._1570

10. S-Adenosyl-L-methionine:glycine N-methyltransferase (rxn00270_c), EC 2.1.1.156, 2.1.1.162, 2.1.1.20
   S-Adenosyl-homocysteine + H+ + Sarcosine → S-Adenosyl-L-methionine + Glycine  (cytosol)

11. 5,10-Methylenetetrahydrofolate:glycine hydroxymethyltransferase (rxn00692_c), EC 2.1.2.1
   H2O + Glycine + 5-10-Methylenetetrahydrofolate ⇌ L-Serine + Tetrahydrofolate  (cytosol)
   Genes: 47770_._25_._peg_._855

Genes: 47770_._25_._peg_._1355, 47770_._25_._peg_._765, 47770_._25_._peg_._611, 47770_._25_._peg_._855, 47770_._25_._peg_._1358, 47770_._25_._peg_._1356, 47770_._25_._peg_._1359, 47770_._25_._peg_._1570, 47770_._25_._peg_._1357